Pathway: Biosynthesis of various plant secondary metabolites - Klebsiella pneumoniae subsp. pneumoniae MGH 78578 (serotype K52)
KEGG pathway kpn00999
Organism: Klebsiella pneumoniae subsp. pneumoniae MGH 78578 (serotype K52) (Prokaryotes > Bacteria > Enterobacteria > Klebsiella)
Projected from a reference pathway through KEGG orthologs, so not all of it need apply to this organism.
Class: Metabolism > Biosynthesis of other secondary metabolites

Reactions:
* L-Methionine => S-Adenosyl-L-methionine. Orthophosphate + Diphosphate + S-Adenosyl-L-methionine <=> ATP + L-Methionine + H2O (R00177, EC 2.5.1.6). Catalysed by S-adenosylmethionine synthetase: metK (KPN_03375).
* cis-beta-D-Glucosyl-2-hydroxycinnamate => cis-2-Hydroxycinnamate. cis-beta-D-Glucosyl-2-hydroxycinnamate + H2O <=> cis-2-Hydroxycinnamate + D-Glucose (R04998, EC 3.2.1.21). Catalysed by beta-glucosidase: bglX (KPN_02568).
* 3-Dehydroshikimate => 3,5-Dehydroshikimate. 3-Dehydroshikimate + NADP+ <=> 3,5-Dehydroshikimate + NADPH + H+ (R12885, EC 1.1.1.25). Catalysed by shikimate dehydrogenase: aroE (KPN_03682), KPN_04401.
